Glyoxylate Metabolism in an organism or community that the file does not name
Subsystem of SRR9219960.asm1 (Gibbons-Lab/2021_microbiome_course_data), a genome-scale metabolic model of an organism or community that the file does not name. It holds 4 reactions and 4 genes.
The model file names no subsystems; reactions are grouped by the subsystem or pathway that their identifiers have in BiGG, VMH, KEGG or MetaCyc, so a group may be only a fragment of its pathway.

1. Glyoxalate carboligase, EC 4.1.1.47
   2 Glyoxylate + H+ → 2-Hydroxy-3-oxopropanoate + CO2  (cytosol)
   Genes: k141_7_8

2. Glycerate kinase, EC 2.7.1.31
   ATP + (R)-Glycerate → 3-Phospho-D-glycerate + ADP + H+  (cytosol)
   Genes: k141_37_50

3. Glycolate dehydrogenase (NAD), EC 1.1.1.26, 1.1.1.29, 1.1.1.79
   Glyoxylate + H+ + Nicotinamide adenine dinucleotide - reduced → Glycolate + Nicotinamide adenine dinucleotide  (cytosol)
   Genes: k141_125_50 or k141_43_8

4. Glycolate dehydrogenase (NADP), EC 1.1.1.79
   Glyoxylate + H+ + Nicotinamide adenine dinucleotide phosphate - reduced → Glycolate + Nicotinamide adenine dinucleotide phosphate  (cytosol)
   Genes: k141_43_8

Genes: k141_7_8, k141_37_50, k141_125_50, k141_43_8